A KEGG organism pathway
Organism: Mycolicibacterium aubagnense (Prokaryotes > Bacteria > Actinomycetota > Mycolicibacterium)
The steps and any description are KEGG's general ones. This genome's genes are matched to them by orthology.
Only part of this genome's gene assignments is listed here. (part 7 of 9)

Further reactions
  2-Oxoglutarate <=> Succinyl-CoA. 2-Oxoglutarate + CoA + NAD+ <=> Succinyl-CoA + CO2 + NADH + H+ (R08549, EC 1.2.1.105). Catalysed by dihydrolipoyl dehydrogenase: lpdA; multifunctional 2-oxoglutarate metabolism enzyme: kgd.
  D-Glutamate <=> D-Glutamine. D-Glutamine + H2O <=> D-Glutamate + Ammonia (R01579, EC 3.5.1.2). Catalysed by phosphoribosylformylglycinamidine synthase subunit PurQ / glutaminase: purQ.
  (3S)-Citramalyl-CoA <=> (S)-2-Methylmalate. Succinyl-CoA + (S)-2-Methylmalate <=> Succinate + (3S)-Citramalyl-CoA (R03154, EC 2.8.3.22). Catalysed by itaconate CoA-transferase: MAUB_47390.
  Lanosterol <=> 4,4-Dimethyl-5alpha-cholesta-8,14,24-trien-3beta-ol. Lanosterol + 6 Reduced ferredoxin + 6 H+ + 3 Oxygen <=> 4,4-Dimethyl-5alpha-cholesta-8,14,24-trien-3beta-ol + Formate + 6 Oxidized ferredoxin + 4 H2O (R12323, EC 1.14.15.36). Catalysed by sterol 14alpha-demethylase: MAUB_38880.
  2-Methylpropanoyl-CoA <=> 2-Methylprop-2-enoyl-CoA. 2-Methylpropanoyl-CoA + Acceptor <=> 2-Methylprop-2-enoyl-CoA + Reduced acceptor (R02661, EC 1.3.8.5, 1.3.8.7). Catalysed by acyl-CoA dehydrogenase: MAUB_13310, MAUB_13350, MAUB_14560, MAUB_14650, acd_1, acd_2, MAUB_23880, MAUB_33520, MAUB_35030, acd_3, MAUB_41270, fadE13, MAUB_47490, MAUB_62490; short-chain 2-methylacyl-CoA dehydrogenase: MAUB_48440.
  2-Methylprop-2-enoyl-CoA <=> (S)-3-Hydroxyisobutyryl-CoA. 2-Methylprop-2-enoyl-CoA + H2O <=> (S)-3-Hydroxyisobutyryl-CoA (R04224, EC 4.2.1.17). Catalysed by enoyl-CoA hydratase: MAUB_03550, MAUB_11390, MAUB_43020, MAUB_48500; 3-hydroxyacyl-CoA dehydrogenase / enoyl-CoA hydratase / 3-hydroxybutyryl-CoA epimerase: MAUB_39830.
  (S)-3-Hydroxyisobutyrate <=> (S)-Methylmalonate semialdehyde. (S)-3-Hydroxyisobutyrate + NAD+ <=> (S)-Methylmalonate semialdehyde + NADH + H+ (R05066, EC 1.1.1.31). Catalysed by 3-hydroxyisobutyrate dehydrogenase: mmsB (MAUB_21540).
  (S)-Methylmalonate semialdehyde <=> Propanoyl-CoA. (S)-Methylmalonate semialdehyde + CoA + NAD+ <=> Propanoyl-CoA + CO2 + NADH + H+ (R00935, EC 1.2.1.27). Catalysed by malonate-semialdehyde dehydrogenase (acetylating) / methylmalonate-semialdehyde dehydrogenase: mmsA_1, mmsA_2.
  (S)-Methylmalonate semialdehyde <=> Methylmalonate. (S)-Methylmalonate semialdehyde + NAD+ + H2O <=> Methylmalonate + NADH + H+ (R03869, EC 1.2.1.3). Catalysed by aldehyde dehydrogenase (NAD+): MAUB_11260, MAUB_12470, MAUB_12720, MAUB_12810, MAUB_34970, MAUB_36110, MAUB_38920, MAUB_40920.
  (S)-Methylmalonate semialdehyde <=> L-3-Aminoisobutanoate. L-3-Aminoisobutanoate + 2-Oxoglutarate <=> (S)-Methylmalonate semialdehyde + L-Glutamate (R04188, EC 2.6.1.22). Catalysed by 4-aminobutyrate aminotransferase / (S)-3-amino-2-methylpropionate transaminase / 5-aminovalerate transaminase: MAUB_53390.
  2-Methylpropanoyl-CoA <=> [Dihydrolipoyllysine-residue (2-methylpropanoyl)transferase] S-(2-methylpropanoyl)dihydrolipoyllysine. 2-Methylpropanoyl-CoA + Enzyme N6-(dihydrolipoyl)lysine <=> CoA + [Dihydrolipoyllysine-residue (2-methylpropanoyl)transferase] S-(2-methylpropanoyl)dihydrolipoyllysine (R02662, EC 2.3.1.168). Catalysed by 2-oxoisovalerate dehydrogenase E2 component (dihydrolipoyl transacylase): MAUB_48490.
  Phenylpyruvate <=> 2-Hydroxyphenylacetate. Phenylpyruvate + Oxygen <=> 2-Hydroxyphenylacetate + CO2 (R01372, EC 1.13.11.27). Catalysed by 4-hydroxyphenylpyruvate dioxygenase: MAUB_05740.
  2-Phenylacetamide <=> Phenylacetic acid. 2-Phenylacetamide + H2O <=> Phenylacetic acid + Ammonia (R02540, EC 3.5.1.4). Catalysed by amidase: MAUB_49890, MAUB_55130.
  L-Phenylalanine <=> 2-Phenylacetamide. L-Phenylalanine + Oxygen <=> 2-Phenylacetamide + CO2 (R00698, EC 1.11.1.21). Catalysed by catalase-peroxidase: katG1 (MAUB_06370).
  L-Phenylalanine <=> L-Tyrosine. Tetrahydrobiopterin + L-Phenylalanine + Oxygen <=> Dihydrobiopterin + L-Tyrosine + H2O (R01795, EC 1.14.16.1). Catalysed by phenylalanine-4-hydroxylase: MAUB_05770.
  Mandelonitrile <=> Prunasin. Prunasin + H2O <=> Mandelonitrile + D-Glucose (R02558, EC 3.2.1.21). Catalysed by beta-glucosidase: MAUB_34400.
  Prunasin <=> Amygdalin. Prunasin + D-Glucose <=> Amygdalin + H2O (R02985, EC 3.2.1.21). Catalysed by beta-glucosidase: MAUB_34400.
  Quercetin <=> Isoquercitrin. Isoquercitrin + H2O <=> Quercetin + beta-D-Glucose (R13065, EC 3.2.1.21). Catalysed by beta-glucosidase: MAUB_34400.
  4-Coumaryl alcohol <=> p-Hydroxyphenyl lignin (R04007, EC 1.11.1.21). Catalysed by catalase-peroxidase: katG1.
  Coniferyl alcohol <=> Guaiacyl lignin (R02596, EC 1.11.1.21). Catalysed by catalase-peroxidase: katG1.
  Sinapyl alcohol <=> Syringyl lignin (R03919, EC 1.11.1.21). Catalysed by catalase-peroxidase: katG1.
  Itaconate <=> Itaconyl-CoA. ATP + Itaconate + CoA <=> ADP + Orthophosphate + Itaconyl-CoA (R02404, EC 6.2.1.5). Catalysed by succinyl-CoA synthetase alpha subunit: sucD; succinyl-CoA synthetase beta subunit: sucC.
  Itaconate <=> Itaconyl-CoA. Succinyl-CoA + Itaconate <=> Succinate + Itaconyl-CoA (R02407, EC 2.8.3.-). Catalysed by itaconate CoA-transferase: MAUB_47390.
  D-Fructose 6-phosphate <=> D-Fructose 1,6-bisphosphate. Diphosphate + D-Fructose 6-phosphate <=> Orthophosphate + D-Fructose 1,6-bisphosphate (R00764, EC 2.7.1.90). Catalysed by ATP-dependent phosphofructokinase / diphosphate-dependent phosphofructokinase: pfkA_1, pfkA_2.
  GTP <=> GMP. GTP + H2O <=> GMP + Diphosphate (R00426, EC 3.6.1.9). Catalysed by nucleoside triphosphate diphosphatase: mazG.
  GTP <=> Guanosine 3'-diphosphate 5'-triphosphate. ATP + GTP <=> AMP + Guanosine 3'-diphosphate 5'-triphosphate (R00429, EC 2.7.6.5). Catalysed by GTP diphosphokinase / guanosine-3',5'-bis(diphosphate) 3'-diphosphatase: relA (MAUB_01760).
  Guanosine 3'-diphosphate 5'-triphosphate <=> Guanosine 3',5'-bis(diphosphate). Guanosine 3'-diphosphate 5'-triphosphate + H2O <=> Guanosine 3',5'-bis(diphosphate) + Orthophosphate (R03409, EC 3.6.1.11, 3.6.1.40). Catalysed by exopolyphosphatase / guanosine-5'-triphosphate,3'-diphosphate pyrophosphatase: MAUB_24060, MAUB_42380.
  Guanosine 3',5'-bis(diphosphate) <=> GDP. Guanosine 3',5'-bis(diphosphate) + H2O <=> GDP + Diphosphate (R00336, EC 3.1.7.2). Catalysed by GTP diphosphokinase / guanosine-3',5'-bis(diphosphate) 3'-diphosphatase: relA.
  GDP <=> GTP. GTP + Pyruvate <=> GDP + Phosphoenolpyruvate (R00430, EC 2.7.1.40). Catalysed by pyruvate kinase: MAUB_05610, pyk.
  GTP <=> 3',5'-Cyclic GMP. GTP <=> 3',5'-Cyclic GMP + Diphosphate (R00434, EC 4.6.1.1). Catalysed by adenylate cyclase: cya_1 (MAUB_10170), MAUB_28120, cya_2 (MAUB_29690), MAUB_31990, MAUB_38520, MAUB_43800, MAUB_45500, MAUB_47150, MAUB_63130.
  Guanosine <=> Guanine. Guanosine + H2O <=> Guanine + D-Ribose (R01677, EC 3.2.2.1). Catalysed by purine nucleosidase: MAUB_19860.
  Guanine <=> GMP. GMP + Diphosphate <=> Guanine + 5-Phospho-alpha-D-ribose 1-diphosphate (R01229, EC 2.4.2.8). Catalysed by hypoxanthine phosphoribosyltransferase: hpt (MAUB_27880).
  Xanthosine <=> Xanthine. Xanthosine + H2O <=> Xanthine + D-Ribose (R02143, EC 3.2.2.1). Catalysed by purine nucleosidase: MAUB_19860.
  Xanthine <=> Xanthosine 5'-phosphate. Xanthosine 5'-phosphate + Diphosphate <=> Xanthine + 5-Phospho-alpha-D-ribose 1-diphosphate (R02142, EC 2.4.2.8). Catalysed by hypoxanthine phosphoribosyltransferase: hpt.
  Xanthosine <=> Xanthine. Xanthosine + Orthophosphate <=> Xanthine + alpha-D-Ribose 1-phosphate (R02297, EC 2.4.2.1). Catalysed by purine-nucleoside phosphorylase: punA; purine/pyrimidine-nucleoside phosphorylase: MAUB_23120.
  dGTP <=> dGMP. dGTP + H2O <=> dGMP + Diphosphate (R01855, EC 3.6.1.-). Catalysed by XTP/dITP diphosphohydrolase: rdgB (MAUB_46550); XTP/dITP diphosphohydrolase: rdgB (MAUB_46550), mazG.
  dGTP <=> Deoxyguanosine. dGTP + H2O <=> Deoxyguanosine + Triphosphate (R01856, EC 3.1.5.1). Catalysed by dGTPase: dgt (MAUB_50000).
  Deoxyguanosine <=> Guanine. Deoxyguanosine + Orthophosphate <=> Guanine + 2-Deoxy-D-ribose 1-phosphate (R01969, EC 2.4.2.1). Catalysed by purine-nucleoside phosphorylase: punA.
  Dihydrofolate <=> Folate. Dihydrofolate + NAD+ <=> Folate + NADH + H+ (R02235, EC 1.5.1.3). Catalysed by dihydrofolate reductase: folA.
  Folate <=> Tetrahydrofolate. Tetrahydrofolate + 2 NAD+ <=> Folate + 2 NADH + 2 H+ (R00937, EC 1.5.1.3). Catalysed by dihydrofolate reductase: folA.
  Tetrahydrofolate <=> 10-Formyltetrahydrofolate. 10-Formyltetrahydrofolate + H2O <=> Formate + Tetrahydrofolate (R00944, EC 3.5.1.10). Catalysed by formyltetrahydrofolate deformylase: purU (MAUB_11060).
  Folinic acid <=> 5,10-Methenyltetrahydrofolate. ATP + Folinic acid + H+ <=> ADP + Orthophosphate + 5,10-Methenyltetrahydrofolate (R02301, EC 6.3.3.2). Catalysed by 5-formyltetrahydrofolate cyclo-ligase: MAUB_41860.
  Tetrahydrofolate <=> 5,10-Methenyltetrahydrofolate. 5'-Phosphoribosylglycinamide + 5,10-Methenyltetrahydrofolate + H2O <=> 5'-Phosphoribosyl-N-formylglycinamide + Tetrahydrofolate (R04326, EC 2.1.2.2). Catalysed by phosphoribosylglycinamide formyltransferase 1: purN.
  Folate <=> Tetrahydrofolate. Tetrahydrofolate + 2 NADP+ <=> Folate + 2 NADPH + 2 H+ (R00940, EC 1.5.1.3). Catalysed by dihydrofolate reductase: folA.
  Dihydrofolate <=> Folate. Dihydrofolate + NADP+ <=> Folate + NADPH + H+ (R02236, EC 1.5.1.3). Catalysed by dihydrofolate reductase: folA.
  L-Methionine <=> Methanethiol. O-Acetyl-L-homoserine + Methanethiol <=> L-Methionine + Acetate (R00651, EC 2.5.1.49). Catalysed by O-acetylhomoserine (thiol)-lyase: MAUB_18430.
  Thiosulfate <=> Sulfite. Thiosulfate + Cyanide ion <=> Sulfite + Thiocyanate (R01931, EC 2.8.1.1). Catalysed by thiosulfate/3-mercaptopyruvate sulfurtransferase: sseA, MAUB_27260, MAUB_39310.
  Adenylyl sulfate <=> P1,P4-Bis(5'-adenosyl)tetraphosphate. Adenylyl sulfate + ATP <=> Sulfate + P1,P4-Bis(5'-adenosyl)tetraphosphate (R01618, EC 2.7.7.53). Catalysed by ATP adenylyltransferase: MAUB_01530.
  AMP <=> Adenosine. ATP + Adenosine <=> ADP + AMP (R00185, EC 2.7.1.20). Catalysed by adenosine kinase: MAUB_51630.
  Adenosine <=> Adenine. Adenosine + H2O <=> Adenine + D-Ribose (R01245, EC 3.2.2.1). Catalysed by purine nucleosidase: MAUB_19860.
  Adenosine <=> Adenine. Adenosine + Orthophosphate <=> Adenine + alpha-D-Ribose 1-phosphate (R01561, EC 2.4.2.1). Catalysed by purine-nucleoside phosphorylase: punA; purine-nucleoside/S-methyl-5'-thioadenosine phosphorylase / adenosine deaminase: MAUB_52210; purine/pyrimidine-nucleoside phosphorylase: MAUB_23120.
  AMP <=> Adenine. AMP + Diphosphate <=> Adenine + 5-Phospho-alpha-D-ribose 1-diphosphate (R00190, EC 2.4.2.7). Catalysed by adenine phosphoribosyltransferase: apt (MAUB_01750).
  P1,P4-Bis(5'-adenosyl)tetraphosphate <=> ADP. ADP + ATP <=> Orthophosphate + P1,P4-Bis(5'-adenosyl)tetraphosphate (R00126, EC 2.7.7.53). Catalysed by ATP adenylyltransferase: MAUB_01530.
  ATP <=> AMP. ATP + H2O <=> AMP + Diphosphate (R00087, EC 3.6.1.9). Catalysed by nucleoside triphosphate diphosphatase: mazG.
  ATP <=> 3',5'-Cyclic AMP. ATP <=> 3',5'-Cyclic AMP + Diphosphate (R00089, EC 4.6.1.1). Catalysed by adenylate cyclase: cya_1, MAUB_28120, cya_2, MAUB_31990, MAUB_38520, MAUB_43800, MAUB_45500, MAUB_47150, MAUB_63130.
  dATP <=> dADP. dATP + Pyruvate <=> dADP + Phosphoenolpyruvate (R01138, EC 2.7.1.40). Catalysed by pyruvate kinase: MAUB_05610, pyk.
  dADP <=> dAMP. ATP + dAMP <=> ADP + dADP (R01547, EC 2.7.4.3). Catalysed by adenylate kinase: adk.
  Deoxyadenosine <=> Deoxyinosine. Deoxyadenosine + H2O <=> Deoxyinosine + Ammonia (R02556, EC 3.5.4.4). Catalysed by adenosine deaminase: add.
  Deoxyadenosine <=> Adenine. Deoxyadenosine + Orthophosphate <=> Adenine + 2-Deoxy-D-ribose 1-phosphate (R02557, EC 2.4.2.1). Catalysed by purine-nucleoside phosphorylase: punA.
  Dimethyl sulfone <=> Methanesulfonic acid. Dimethyl sulfone + 2 Reduced FMN + 2 Oxygen <=> Methanesulfonic acid + Formaldehyde + 2 FMN + 2 H2O (R10203, EC 1.14.14.35). Catalysed by dimethylsulfone monooxygenase: MAUB_41550.
  Methanethiol <=> Dimethyl sulfide. S-Adenosyl-L-methionine + Methanethiol <=> S-Adenosyl-L-homocysteine + Dimethyl sulfide (R11546, EC 2.1.1.334). Catalysed by methanethiol S-methyltransferase: MAUB_49450.
  Cob(I)yrinate a,c diamide <=> Adenosyl cobyrinate a,c diamide. Cob(I)yrinate a,c diamide + ATP <=> Adenosyl cobyrinate a,c diamide + Triphosphate (R05220, EC 2.5.1.17). Catalysed by cob(I)alamin adenosyltransferase: MAUB_46280; cob(I)alamin adenosyltransferase: MAUB_55550.
  1-(5'-Phosphoribosyl)-5-amino-4-imidazolecarboxamide <=> 5-Amino-4-imidazolecarboxyamide. 1-(5'-Phosphoribosyl)-5-amino-4-imidazolecarboxamide + Diphosphate <=> 5-Amino-4-imidazolecarboxyamide + 5-Phospho-alpha-D-ribose 1-diphosphate (R04378, EC 2.4.2.7). Catalysed by adenine phosphoribosyltransferase: apt.
  Inosine <=> Hypoxanthine. Inosine + H2O <=> Hypoxanthine + D-Ribose (R01770, EC 3.2.2.1). Catalysed by purine nucleosidase: MAUB_19860.
  Hypoxanthine <=> Deoxyinosine. Deoxyinosine + Orthophosphate <=> Hypoxanthine + 2-Deoxy-D-ribose 1-phosphate (R02748, EC 2.4.2.1). Catalysed by purine-nucleoside phosphorylase: punA.
  IMP <=> Hypoxanthine. IMP + Diphosphate <=> Hypoxanthine + 5-Phospho-alpha-D-ribose 1-diphosphate (R01132, EC 2.4.2.8). Catalysed by hypoxanthine phosphoribosyltransferase: hpt.
  IMP <=> GMP. IMP + Ammonia + NADP+ <=> GMP + NADPH + H+ (R01134, EC 1.7.1.7). Catalysed by GMP reductase: MAUB_07230.
  Dimethylallyl diphosphate <=> tRNA containing 6-isopentenyladenosine. Dimethylallyl diphosphate + tRNA adenine <=> Diphosphate + tRNA containing 6-isopentenyladenosine (R01122, EC 2.5.1.75). Catalysed by tRNA dimethylallyltransferase: miaA (MAUB_56520).
  3-Methyl-2-oxobutanoic acid <=> L-Valine. L-Valine + Pyruvate <=> 3-Methyl-2-oxobutanoic acid + L-Alanine (R01215, EC 2.6.1.66). Catalysed by alanine-synthesizing transaminase: MAUB_38120.
  3-Methyl-2-oxobutanoic acid <=> L-Valine. L-Valine + H2O + NAD+ <=> 3-Methyl-2-oxobutanoic acid + Ammonia + NADH + H+ (R01434, EC 1.4.1.23). Catalysed by valine dehydrogenase (NAD+): vdh (MAUB_06010).
  3-Methyl-2-oxobutanoic acid <=> [Dihydrolipoyllysine-residue (2-methylpropanoyl)transferase] S-(2-methylpropanoyl)dihydrolipoyllysine. 3-Methyl-2-oxobutanoic acid + Enzyme N6-(lipoyl)lysine <=> [Dihydrolipoyllysine-residue (2-methylpropanoyl)transferase] S-(2-methylpropanoyl)dihydrolipoyllysine + CO2 (R01701, EC 1.2.4.4). Catalysed by 2-oxoisovalerate dehydrogenase E1 component subunit alpha: MAUB_48470; 2-oxoisovalerate dehydrogenase E1 component subunit beta: MAUB_48480.
  2-Oxobutanoate <=> 2-(alpha-Hydroxypropyl)thiamine diphosphate. 2-Oxobutanoate + Thiamin diphosphate <=> 2-(alpha-Hydroxypropyl)thiamine diphosphate + CO2 (R10996, EC 1.2.4.4). Catalysed by 2-oxoisovalerate dehydrogenase E1 component subunit alpha: MAUB_48470; 2-oxoisovalerate dehydrogenase E1 component subunit beta: MAUB_48480.
  2-(alpha-Hydroxypropyl)thiamine diphosphate <=> Enzyme N6-(S-propyldihydrolipoyl)lysine. 2-(alpha-Hydroxypropyl)thiamine diphosphate + Enzyme N6-(lipoyl)lysine <=> Enzyme N6-(S-propyldihydrolipoyl)lysine + Thiamin diphosphate (R10997, EC 1.2.4.4). Catalysed by 2-oxoisovalerate dehydrogenase E1 component subunit alpha: MAUB_48470; 2-oxoisovalerate dehydrogenase E1 component subunit beta: MAUB_48480.
  (S)-3-Methyl-2-oxopentanoic acid <=> [Dihydrolipoyllysine-residue (2-methylpropanoyl)transferase] S-(2-methylbutanoyl)dihydrolipoyllysine. (S)-3-Methyl-2-oxopentanoic acid + Enzyme N6-(lipoyl)lysine <=> [Dihydrolipoyllysine-residue (2-methylpropanoyl)transferase] S-(2-methylbutanoyl)dihydrolipoyllysine + CO2 (R04225, EC 1.2.4.4). Catalysed by 2-oxoisovalerate dehydrogenase E1 component subunit alpha: MAUB_48470; 2-oxoisovalerate dehydrogenase E1 component subunit beta: MAUB_48480.
  (S)-2-Methylbutanoyl-CoA <=> [Dihydrolipoyllysine-residue (2-methylpropanoyl)transferase] S-(2-methylbutanoyl)dihydrolipoyllysine. (S)-2-Methylbutanoyl-CoA + Enzyme N6-(dihydrolipoyl)lysine <=> CoA + [Dihydrolipoyllysine-residue (2-methylpropanoyl)transferase] S-(2-methylbutanoyl)dihydrolipoyllysine (R03174, EC 2.3.1.168). Catalysed by 2-oxoisovalerate dehydrogenase E2 component (dihydrolipoyl transacylase): MAUB_48490.
  D-Fructose <=> D-Fructose 6-phosphate. ATP + D-Fructose <=> ADP + D-Fructose 6-phosphate (R00760, EC 2.7.1.4). Catalysed by fructokinase: MAUB_31140.
  D-Fructose 1-phosphate <=> Glycerone phosphate. D-Fructose 1-phosphate <=> Glycerone phosphate + D-Glyceraldehyde (R02568, EC 4.1.2.13). Catalysed by fructose-bisphosphate aldolase, class II: fbaA, fba.
  D-Fructose 1-phosphate <=> D-Fructose 1,6-bisphosphate. ATP + D-Fructose 1-phosphate <=> ADP + D-Fructose 1,6-bisphosphate (R13203, EC 2.7.1.56). Catalysed by 1-phosphofructokinase: MAUB_34890.
  D-Fructose <=> D-Fructose 1-phosphate. Protein N(pi)-phospho-L-histidine + D-Fructose <=> Protein histidine + D-Fructose 1-phosphate (R03232, EC 2.7.1.202). Catalysed by fructose PTS system EIIBC or EIIC component: MAUB_34880.
  alpha-D-Glucose <=> beta-D-Glucose (R01602, EC 5.1.3.3). Catalysed by aldose 1-epimerase: MAUB_38500.
  beta-D-Glucose <=> beta-D-Glucose 6-phosphate. ATP + beta-D-Glucose <=> ADP + beta-D-Glucose 6-phosphate (R01600, EC 2.7.1.2). Catalysed by glucokinase: MAUB_22530.
  beta-D-Glucose <=> beta-D-Glucose 6-phosphate. Polyphosphate + beta-D-Glucose <=> Polyphosphate + beta-D-Glucose 6-phosphate (R02187, EC 2.7.1.63). Catalysed by polyphosphate glucokinase: MAUB_56780.
  CTP <=> CMP. CTP + H2O <=> CMP + Diphosphate (R00515, EC 3.6.1.9, 3.6.1.-). Catalysed by nucleoside triphosphate diphosphatase: mazG; nucleoside triphosphate pyrophosphatase: MAUB_17440.
  Cytidine <=> Uridine. Cytidine + H2O <=> Uridine + Ammonia (R01878, EC 3.5.4.5). Catalysed by cytidine deaminase: cdd (MAUB_18190).
  Uracil <=> Cytosine. Cytosine + H2O <=> Uracil + Ammonia (R00974, EC 3.5.4.1). Catalysed by cytosine/creatinine deaminase: MAUB_16400.
  Cytidine <=> Cytosine. Cytidine + Orthophosphate <=> Cytosine + alpha-D-Ribose 1-phosphate (R02296, EC 2.4.2.2). Catalysed by purine/pyrimidine-nucleoside phosphorylase: MAUB_23120.
  CMP <=> Cytidine. ATP + Cytidine <=> ADP + CMP (R00513, EC 2.7.1.48). Catalysed by uridine kinase: MAUB_05020, MAUB_34060.
  CMP <=> Cytidine. UTP + Cytidine <=> UDP + CMP (R00516). Catalysed by uridine kinase: MAUB_05020, MAUB_34060.
  CMP <=> Cytidine. GTP + Cytidine <=> GDP + CMP (R00517, EC 2.7.1.48). Catalysed by uridine kinase: MAUB_05020, MAUB_34060.
  CMP <=> Cytidine. dATP + Cytidine <=> dADP + CMP (R01548). Catalysed by uridine kinase: MAUB_05020, MAUB_34060.
  CMP <=> Cytidine. dGTP + Cytidine <=> dGDP + CMP (R02091). Catalysed by uridine kinase: MAUB_05020, MAUB_34060.
  CMP <=> Cytidine. dCTP + Cytidine <=> dCDP + CMP (R02371). Catalysed by uridine kinase: MAUB_05020, MAUB_34060.
  CMP <=> Cytidine. dUTP + Cytidine <=> dUDP + CMP (R02372). Catalysed by uridine kinase: MAUB_05020, MAUB_34060.
  CDP <=> CMP. ATP + CMP <=> ADP + CDP (R00512, EC 2.7.4.25). Catalysed by CMP/dCMP kinase: cmk (MAUB_09150).
  dCTP <=> dUTP. dCTP + H2O <=> dUTP + Ammonia (R02325, EC 3.5.4.13). Catalysed by dCTP deaminase: dcd (MAUB_38000).
  dUDP <=> dUMP. ATP + dUMP <=> ADP + dUDP (R02098, EC 2.7.4.9). Catalysed by dTMP kinase: tmk.
  Cadaverine <=> 5-Aminopentanal. Cadaverine + H2O + Oxygen <=> 5-Aminopentanal + Ammonia + Hydrogen peroxide (R06740, EC 1.4.3.21). Catalysed by primary-amine oxidase: tynA (MAUB_40580), MAUB_53440.
  L-Serine <=> Dehydroalanine. L-Serine <=> Dehydroalanine + H2O (R00590, EC 4.3.1.17). Catalysed by L-serine dehydratase: sdaA_1, sdaA_2.
  L-Serine <=> L-Cysteine. L-Serine + Hydrogen sulfide <=> L-Cysteine + H2O (R00891, EC 4.2.1.22). Catalysed by cystathionine beta-synthase: MAUB_43100.
  L-Serine <=> 5,10-Methylenetetrahydromethanopterin. L-Serine + 5,6,7,8-Tetrahydromethanopterin <=> 5,10-Methylenetetrahydromethanopterin + Glycine + H2O (R09099, EC 2.1.2.1). Catalysed by glycine hydroxymethyltransferase: glyA_1, glyA_2.
  Uroporphyrinogen I <=> Coproporphyrinogen I. Uroporphyrinogen I <=> Coproporphyrinogen I + 4 CO2 (R04972, EC 4.1.1.37). Catalysed by uroporphyrinogen decarboxylase: hemE.
  Protoporphyrin <=> Magnesium protoporphyrin. ATP + Protoporphyrin + Magnesium cation + H2O <=> ADP + Orthophosphate + Magnesium protoporphyrin + 2 H+ (R03877, EC 6.6.1.1). Catalysed by magnesium chelatase subunit D: MAUB_55540; magnesium chelatase subunit I: MAUB_41630.
  Heme <=> Heme O. Heme + H2O + trans,trans-Farnesyl diphosphate <=> Heme O + Diphosphate (R07411, EC 2.5.1.141). Catalysed by heme o synthase: ctaB (MAUB_03280).
  Heme O <=> Heme A. Heme O + H2O + 2 Acceptor <=> Heme A + 2 Reduced acceptor (R07412, EC 1.17.99.9). Catalysed by heme a synthase: MAUB_03410.
  Hydroxyproline <=> L-1-Pyrroline-3-hydroxy-5-carboxylate. Hydroxyproline + NAD+ <=> L-1-Pyrroline-3-hydroxy-5-carboxylate + NADH + H+ (R03291, EC 1.5.1.2). Catalysed by pyrroline-5-carboxylate reductase: proC.
  Hydroxyproline <=> L-1-Pyrroline-3-hydroxy-5-carboxylate. Hydroxyproline + NADP+ <=> L-1-Pyrroline-3-hydroxy-5-carboxylate + NADPH + H+ (R03293, EC 1.5.1.2). Catalysed by pyrroline-5-carboxylate reductase: proC.
  alpha-D-Ribose 1-phosphate <=> D-Ribose 5-phosphate (R01057, EC 5.4.2.2). Catalysed by phosphoglucomutase: pgm.
  UMP <=> UTP. UTP + H2O <=> UMP + Diphosphate (R00662, EC 3.6.1.9, 3.6.1.-). Catalysed by nucleoside triphosphate diphosphatase: mazG; nucleoside triphosphate pyrophosphatase: MAUB_17440.
  UMP <=> Uracil. UMP + Diphosphate <=> Uracil + 5-Phospho-alpha-D-ribose 1-diphosphate (R00966, EC 2.4.2.9). Catalysed by uracil phosphoribosyltransferase: upp_1 (MAUB_18060), upp_2 (MAUB_52330); pyrimidine operon attenuation protein / uracil phosphoribosyltransferase: pyrR (MAUB_02670).
  UMP <=> Uridine. UTP + Uridine <=> UDP + UMP (R00967). Catalysed by uridine kinase: MAUB_05020, MAUB_34060.
  UMP <=> Uridine. GTP + Uridine <=> GDP + UMP (R00968, EC 2.7.1.48). Catalysed by uridine kinase: MAUB_05020, MAUB_34060.
  UMP <=> Uridine. ITP + Uridine <=> IDP + UMP (R00970). Catalysed by uridine kinase: MAUB_05020, MAUB_34060.
  UMP <=> Uridine. dGTP + Uridine <=> dGDP + UMP (R01880). Catalysed by uridine kinase: MAUB_05020, MAUB_34060.
  UMP <=> Uridine. dTTP + Uridine <=> dTDP + UMP (R02097). Catalysed by uridine kinase: MAUB_05020, MAUB_34060.
  UMP <=> Uridine. dCTP + Uridine <=> dCDP + UMP (R02327). Catalysed by uridine kinase: MAUB_05020, MAUB_34060.
  UMP <=> Uridine. dUTP + Uridine <=> dUDP + UMP (R02332). Catalysed by uridine kinase: MAUB_05020, MAUB_34060.
  Thiamin diphosphate <=> Thiamin monophosphate. Thiamin diphosphate + H2O <=> Thiamin monophosphate + Orthophosphate (R00615, EC 3.6.1.-). Catalysed by ribosome biogenesis GTPase / thiamine phosphate phosphatase: MAUB_16750.
  Thiamin diphosphate <=> Thiamin triphosphate. Thiamin diphosphate + ADP <=> Thiamin triphosphate + AMP (R11319, EC 2.7.4.3). Catalysed by adenylate kinase: adk.
  1-Phosphatidyl-D-myo-inositol <=> Inositol 1-phosphate. 1-Phosphatidyl-D-myo-inositol + H2O <=> Inositol 1-phosphate + 1,2-Diacyl-sn-glycerol (R03332, EC 3.1.4.3). Catalysed by phospholipase C: MAUB_15100, MAUB_20640.
  Inositol 1-phosphate <=> myo-Inositol. Inositol 1-phosphate + H2O <=> myo-Inositol + Orthophosphate (R01185, EC 3.1.3.25). Catalysed by myo-inositol-1(or 4)-monophosphatase: MAUB_03390, impA, MAUB_56790.
  1-Phosphatidyl-D-myo-inositol <=> Phosphatidyl-myo-inositol monomannoside. GDP-D-mannose + 1-Phosphatidyl-D-myo-inositol <=> GDP + Phosphatidyl-myo-inositol monomannoside (R12038, EC 2.4.1.345). Catalysed by phosphatidyl-myo-inositol alpha-mannosyltransferase: pimA (MAUB_01560).
  Phosphatidyl-myo-inositol monomannoside <=> Triacylated phosphatidyl-myo-inositol monomannoside. Acyl-CoA + Phosphatidyl-myo-inositol monomannoside <=> CoA + Triacylated phosphatidyl-myo-inositol monomannoside (R12039, EC 2.3.1.265). Catalysed by phosphatidylinositol dimannoside acyltransferase: MAUB_01550.
  Triacylated phosphatidyl-myo-inositol monomannoside <=> Triacylated phosphatidyl-myo-inositol dimannoside. GDP-D-mannose + Triacylated phosphatidyl-myo-inositol monomannoside <=> GDP + Triacylated phosphatidyl-myo-inositol dimannoside (R12041, EC 2.4.1.346). Catalysed by phosphatidyl-myo-inositol dimannoside synthase: pimB (MAUB_51800).
  Phosphatidyl-myo-inositol monomannoside <=> Phosphatidyl-myo-inositol dimannoside. GDP-D-mannose + Phosphatidyl-myo-inositol monomannoside <=> GDP + Phosphatidyl-myo-inositol dimannoside (R12040, EC 2.4.1.346). Catalysed by phosphatidyl-myo-inositol dimannoside synthase: pimB.
  Phosphatidyl-myo-inositol dimannoside <=> Triacylated phosphatidyl-myo-inositol dimannoside. Acyl-CoA + Phosphatidyl-myo-inositol dimannoside <=> CoA + Triacylated phosphatidyl-myo-inositol dimannoside (R12042, EC 2.3.1.265). Catalysed by phosphatidylinositol dimannoside acyltransferase: MAUB_01550.
  Menaquinone <=> Menaquinol. Menaquinone + H+ + NADH <=> Menaquinol + NAD+ (R02964, EC 1.6.5.2). Catalysed by NAD(P)H dehydrogenase (quinone): MAUB_53030, wrbA (MAUB_53850).
  2-Polyprenyl-6-methoxy-1,4-benzoquinone <=> 2-Polyprenyl-3-methyl-6-methoxy-1,4-benzoquinone. 2-Polyprenyl-6-methoxy-1,4-benzoquinone + S-Adenosyl-L-methionine <=> 2-Polyprenyl-3-methyl-6-methoxy-1,4-benzoquinone + S-Adenosyl-L-homocysteine (R08774). Catalysed by demethylmenaquinone methyltransferase / 2-methoxy-6-polyprenyl-1,4-benzoquinol methylase: menG.
  Links Ubiquinol and Ubiquinone. 2 Ubiquinol + Oxygen + 4 H+ <=> 2 Ubiquinone + 2 H2O + 4 H+ (R11325, EC 7.1.1.7). Catalysed by cytochrome bd ubiquinol oxidase subunit I: MAUB_10240; cytochrome bd ubiquinol oxidase subunit II: cydB (MAUB_10250).
  meso-2,6-Diaminoheptanedioate <=> UDP-N-acetylmuramoyl-L-alanyl-gamma-D-glutamyl-meso-2,6-diaminopimelate. ATP + UDP-N-acetylmuramoyl-L-alanyl-D-glutamate + meso-2,6-Diaminoheptanedioate <=> ADP + Orthophosphate + UDP-N-acetylmuramoyl-L-alanyl-gamma-D-glutamyl-meso-2,6-diaminopimelate (R02788, EC 6.3.2.13). Catalysed by UDP-N-acetylmuramoyl-L-alanyl-D-glutamate--2,6-diaminopimelate ligase: murE (MAUB_52120).
  UDP-N-acetylmuramoyl-L-alanyl-gamma-D-glutamyl-meso-2,6-diaminopimelate <=> UDP-N-acetylmuramoyl-L-alanyl-D-glutamyl-6-carboxy-L-lysyl-D-alanyl-D-alanine. ATP + UDP-N-acetylmuramoyl-L-alanyl-gamma-D-glutamyl-meso-2,6-diaminopimelate + D-Alanyl-D-alanine <=> ADP + Orthophosphate + UDP-N-acetylmuramoyl-L-alanyl-D-glutamyl-6-carboxy-L-lysyl-D-alanyl-D-alanine (R04617, EC 6.3.2.10). Catalysed by UDP-N-acetylmuramoyl-tripeptide--D-alanyl-D-alanine ligase: murF (MAUB_52130).
  UDP-N-acetylmuramoyl-L-alanyl-D-glutamyl-6-carboxy-L-lysyl-D-alanyl-D-alanine <=> Undecaprenyl-diphospho-N-acetylmuramoyl-L-alanyl-D-glutamyl-meso-2,6-diaminopimeloyl-D-alanyl-D-alanine. UDP-N-acetylmuramoyl-L-alanyl-D-glutamyl-6-carboxy-L-lysyl-D-alanyl-D-alanine + di-trans,poly-cis-Undecaprenyl phosphate <=> UMP + Undecaprenyl-diphospho-N-acetylmuramoyl-L-alanyl-D-glutamyl-meso-2,6-diaminopimeloyl-D-alanyl-D-alanine (R05630, EC 2.7.8.13). Catalysed by phospho-N-acetylmuramoyl-pentapeptide-transferase: mraY_1 (MAUB_47250), mraY_2 (MAUB_52140).
  Undecaprenyl-diphospho-N-acetylmuramoyl-L-alanyl-D-glutamyl-meso-2,6-diaminopimeloyl-D-alanyl-D-alanine <=> Undecaprenyl-diphospho-N-acetylmuramoyl-(N-acetylglucosamine)-L-alanyl-D-glutamyl-meso-2,6-diaminopimeloyl-D-alanyl-D-alanine. Undecaprenyl-diphospho-N-acetylmuramoyl-L-alanyl-D-glutamyl-meso-2,6-diaminopimeloyl-D-alanyl-D-alanine + UDP-N-acetyl-alpha-D-glucosamine <=> Undecaprenyl-diphospho-N-acetylmuramoyl-(N-acetylglucosamine)-L-alanyl-D-glutamyl-meso-2,6-diaminopimeloyl-D-alanyl-D-alanine + UDP (R05032, EC 2.4.1.227). Catalysed by UDP-N-acetylglucosamine--N-acetylmuramyl-(pentapeptide) pyrophosphoryl-undecaprenol N-acetylglucosamine transferase: murG (MAUB_52170).
  UDP-glucose <=> D-Glucose 1-phosphate. UDP-glucose + H2O <=> UMP + D-Glucose 1-phosphate (R00287, EC 3.6.1.9). Catalysed by nucleoside triphosphate diphosphatase: mazG.
  Sucrose <=> D-Glucose + D-Fructose. Sucrose + H2O <=> D-Fructose + D-Glucose (R00801, EC 3.2.1.20). Catalysed by alpha-glucosidase: MAUB_48690.
  alpha,alpha-Trehalose <=> D-Glucose. alpha,alpha-Trehalose + H2O <=> 2 D-Glucose (R00010, EC 3.2.1.28). Catalysed by alpha,alpha-trehalase: MAUB_05630; alpha,alpha-trehalase: MAUB_49500.
  UDP-glucose <=> alpha,alpha'-Trehalose 6-phosphate. UDP-glucose + alpha-D-Glucose 6-phosphate <=> UDP + alpha,alpha'-Trehalose 6-phosphate (R02737, EC 2.4.1.15). Catalysed by trehalose 6-phosphate synthase: otsA (MAUB_25860).

This pathway is Metabolic pathways - Mycolicibacterium aubagnense.
KEGG pathway maub01100
